Cardiolipin Biosynthesis CL(16:1(9Z)/18:1(9Z)/18:1(9Z)/20:1(11Z)) (SMP0098828, PW099851)

Organism: Drosophila melanogaster
Category: Metabolic

Summary:
Cardiolipin (CL) is an important component of the inner mitochondrial membrane where it constitutes about 20% of the total lipid composition. It is essential for the optimal function of numerous enzymes that are involved in mitochondrial energy metabolism (Wikipedia). Cardiolipin biosynthesis occurs mainly in the mitochondria, but there also exists an alternative synthesis route for CDP-diacylglycerol that takes place in the endoplasmic reticulum. This second route may supplement this pathway. All membrane-localized enzymes are coloured dark green in the image. First, dihydroxyacetone phosphate (or glycerone phosphate) from glycolysis is used by the cytosolic enzyme glycerol-3-phosphate dehydrogenase [NAD(+)] to synthesize sn-glycerol 3-phosphate. Second, the mitochondrial outer membrane enzyme glycerol-3-phosphate acyltransferase esterifies an acyl-group to the sn-1 position of sn-glycerol 3-phosphate to form 1-acyl-sn-glycerol 3-phosphate (lysophosphatidic acid or LPA). Third, the enzyme 1-acyl-sn-glycerol-3-phosphate acyltransferase converts LPA into phosphatidic acid (PA or 1,2-diacyl-sn-glycerol 3-phosphate) by esterifying an acyl-group to the sn-2 position of the glycerol backbone. PA is then transferred to the inner mitochondrial membrane to continue cardiolipin synthesis. Fourth, magnesium-dependent phosphatidate cytidylyltransferase catalyzes the conversion of PA into CDP-diacylglycerol. Fifth, CDP-diacylglycerol--glycerol-3-phosphate 3-phosphatidyltransferase synthesizes phosphatidylglycerophosphate (PGP). Sixth, phosphatidylglycerophosphatase and protein-tyrosine phosphatase dephosphorylates PGP to form phosphatidylglycerol (PG). Last, cardiolipin synthase catalyzes the synthesis of cardiolipin by transferring a phosphatidyl group from a second CDP-diacylglycerol to PG. It requires a divalent metal cation cofactor.

Reactions and transport:
1. NADH + Dihydroxyacetone phosphate + Hydrogen Ion => NAD + Glycerol 3-phosphate; enzyme: Glycerol-3-phosphate dehydrogenase [NAD(+)], cytoplasmic (Gpdh)
2. Palmitoleyl-CoA + Glycerol 3-phosphate => Coenzyme A + LPA(16:1(9Z)/0:0); enzyme: BcDNA.GH07066 (mino)
3. LPA(16:1(9Z)/0:0) + Oleoyl-CoA => PA(16:1(9Z)/18:1(9Z)) + Coenzyme A; enzyme: 1-acyl-sn-glycerol-3-phosphate acyltransferase (Agpat1)
4. Transport: PA(16:1(9Z)/18:1(9Z)) [Mitochondrial Outer Membrane] => PA(16:1(9Z)/18:1(9Z)) [Mitochondrial Inner Membrane]
5. PA(16:1(9Z)/18:1(9Z)) + Cytidine triphosphate => Pyrophosphate + CDP-DG(16:1(9Z)/18:1(9Z)); enzyme: Phosphatidate cytidylyltransferase (CdsA-RA); EC 2.7.7.41
6. Glycerol 3-phosphate + CDP-DG(16:1(9Z)/18:1(9Z)) => Cytidine monophosphate + PGP(16:1(9Z)/18:1(9Z)); enzyme: CDP-diacylglycerol--glycerol-3-phosphate 3-phosphatidyltransferase (PL D); EC 2.7.8.5
7. Water + PGP(16:1(9Z)/18:1(9Z)) => PG(16:1(9Z)/18:1(9Z)) + Phosphate; enzyme: Phosphatidylglycerophosphatase and protein-tyrosine phosphatase 1 (PTPMT1)
8. PG(16:1(9Z)/18:1(9Z)) + CDP-DG(18:1(9Z)/20:1(11Z)) => Cytidine monophosphate + CL(16:1(9Z)/18:1(9Z)/18:1(9Z)/20:1(11Z)); enzyme: Probable cardiolipin synthase (CMP-forming) (CLS)

Linked pathways:
Glycolysis via Dihydroxyacetone phosphate

Proteins:
Phosphatidate cytidylyltransferase (CdsA-RA, B6IDT4); BcDNA.GH07066 (mino, Q9Y137); 1-acyl-sn-glycerol-3-phosphate acyltransferase (Agpat1, Q9VYJ4); Glycerol-3-phosphate dehydrogenase [NAD(+)], cytoplasmic (Gpdh, Q9VML0); CDP-diacylglycerol--glycerol-3-phosphate 3-phosphatidyltransferase (PL D, Q9VE36); Phosphatidylglycerophosphatase and protein-tyrosine phosphatase 1 (PTPMT1, Q9VCI6); Probable cardiolipin synthase (CMP-forming) (CLS, Q9VBN4)

Metabolites:
CDP-DG(16:1(9Z)/18:1(9Z)); CDP-DG(18:1(9Z)/20:1(11Z)); CL(16:1(9Z)/18:1(9Z)/18:1(9Z)/20:1(11Z)); Coenzyme A; Cytidine monophosphate; Cytidine triphosphate; Dihydroxyacetone phosphate; Glycerol 3-phosphate; Hydrogen Ion; LPA(16:1(9Z)/0:0); NAD; NADH; Oleoyl-CoA; PA(16:1(9Z)/18:1(9Z)); PG(16:1(9Z)/18:1(9Z)); PGP(16:1(9Z)/18:1(9Z)); Palmitoleyl-CoA; Phosphate; Pyrophosphate; Water